O-Antigen nucleotide sugar biosynthesis - Citrobacter sp. CFNIH10
KEGG pathway cir00541
Organism: Citrobacter sp. CFNIH10 (Prokaryotes > Bacteria > Enterobacteria > Citrobacter)
The steps and any description are KEGG's general ones. This genome's genes are matched to them by orthology.
Class: Metabolism > Glycan biosynthesis and metabolism

dTDP-D-Fuc4NAc biosynthesis, Glc-1P => dTDP-D-Fuc4NAc (module M01025, complete in this genome)
(1) D-Glucose 1-phosphate => dTDP-glucose. dTTP + D-Glucose 1-phosphate <=> Diphosphate + dTDP-glucose (R02328, EC 2.7.7.24). Catalysed by glucose-1-phosphate thymidylyltransferase: rfbA (C2U53_10155).
(2) dTDP-glucose => dTDP-4-oxo-6-deoxy-D-glucose. dTDP-glucose <=> dTDP-4-oxo-6-deoxy-D-glucose + H2O (R06513, EC 4.2.1.46). Catalysed by dTDP-glucose 4,6-dehydratase: C2U53_10150.
(3) dTDP-4-oxo-6-deoxy-D-glucose => dTDP-4-amino-4,6-dideoxy-D-galactose. dTDP-4-amino-4,6-dideoxy-D-galactose + 2-Oxoglutarate <=> dTDP-4-oxo-6-deoxy-D-glucose + L-Glutamate (R04438, EC 2.6.1.59). Catalysed by dTDP-4-amino-4,6-dideoxygalactose transaminase: C2U53_10165.
(4) dTDP-4-amino-4,6-dideoxy-D-galactose => dTDP-4-acetamido-4,6-dideoxy-alpha-D-galactose. Acetyl-CoA + dTDP-4-amino-4,6-dideoxy-D-galactose <=> CoA + dTDP-4-acetamido-4,6-dideoxy-alpha-D-galactose (R10142, EC 2.3.1.210). Catalysed by dTDP-4-amino-4,6-dideoxy-D-galactose acyltransferase: C2U53_10160.

GDP-L-Fuc biosynthesis, GDP-Man => GDP-L-Fuc (module M01016, complete in this genome)
(1) GDP-mannose => GDP-4-dehydro-6-deoxy-D-mannose. GDP-mannose <=> GDP-4-dehydro-6-deoxy-D-mannose + H2O (R00888, EC 4.2.1.47). Catalysed by GDPmannose 4,6-dehydratase: gmd (C2U53_26295).
(2) GDP-4-dehydro-6-deoxy-D-mannose => GDP-L-fucose. GDP-L-fucose + NADP+ <=> GDP-4-dehydro-6-deoxy-D-mannose + NADPH + H+ (R05692, EC 1.1.1.271). Catalysed by GDP-L-fucose synthase: C2U53_26290.

UDP-ManNAcA biosynthesis, UDP-GlcNAc => UDP-ManNAcA (module M01014, complete in this genome)
(1) UDP-N-acetyl-alpha-D-glucosamine <=> UDP-N-acetyl-D-mannosamine (R00420, EC 5.1.3.14). Catalysed by UDP-N-acetylglucosamine 2-epimerase (non-hydrolysing): C2U53_10140.
(2) UDP-N-acetyl-D-mannosamine => UDP-N-acetyl-D-mannosaminouronate. UDP-N-acetyl-D-mannosamine + 2 NAD+ + H2O <=> UDP-N-acetyl-D-mannosaminouronate + 2 NADH + 2 H+ (R03317, EC 1.1.1.336). Catalysed by UDP-N-acetyl-D-mannosaminuronic acid dehydrogenase: C2U53_10145.

Further reactions
  UDP-N-acetyl-alpha-D-glucosamine => UDP-2-acetamido-2,6-dideoxy-beta-L-arabino-hexos-4-ulose. UDP-N-acetyl-alpha-D-glucosamine <=> UDP-2-acetamido-2,6-dideoxy-beta-L-arabino-hexos-4-ulose + H2O (R09697, EC 4.2.1.115). Catalysed by UDP-N-acetylglucosamine 4,6-dehydratase: C2U53_26235.
  UDP-2-acetamido-2,6-dideoxy-beta-L-arabino-hexos-4-ulose => UDP-4-amino-4,6-dideoxy-N-acetyl-beta-L-idosamine. UDP-2-acetamido-2,6-dideoxy-beta-L-arabino-hexos-4-ulose + L-Glutamate <=> UDP-4-amino-4,6-dideoxy-N-acetyl-beta-L-idosamine + 2-Oxoglutarate (R12606, EC 2.6.1.-). Catalysed by UDP-4-amino-4,6-dideoxy-N-acetyl-beta-L-idosamine transaminase / UDP-N-acetylbacillosamine transaminase: C2U53_26230.
  UDP-N-acetyl-alpha-D-glucosamine => UDP-2-acetamido-4-dehydro-2,6-dideoxyglucose. UDP-N-acetyl-alpha-D-glucosamine <=> UDP-2-acetamido-4-dehydro-2,6-dideoxyglucose + H2O (R10266, EC 4.2.1.135). Catalysed by UDP-N-acetylglucosamine 4,6-dehydratase: C2U53_26235.
  UDP-2-acetamido-4-dehydro-2,6-dideoxyglucose => UDP-2-acetamido-4-amino-2,4,6-trideoxy-alpha-D-glucose. UDP-2-acetamido-4-amino-2,4,6-trideoxy-alpha-D-glucose + 2-Oxoglutarate <=> UDP-2-acetamido-4-dehydro-2,6-dideoxyglucose + L-Glutamate (R04529, EC 2.6.1.34). Catalysed by UDP-4-amino-4,6-dideoxy-N-acetyl-beta-L-idosamine transaminase / UDP-N-acetylbacillosamine transaminase: C2U53_26230.
  UDP-glucose => UDP-glucuronate. UDP-glucose + H2O + 2 NAD+ <=> UDP-glucuronate + 2 NADH + 2 H+ (R00286, EC 1.1.1.22). Catalysed by UDPglucose 6-dehydrogenase: C2U53_26205.
  D-Mannose 1-phosphate <=> GDP-mannose. GTP + D-Mannose 1-phosphate <=> Diphosphate + GDP-mannose (R00885, EC 2.7.7.13). Catalysed by mannose-1-phosphate guanylyltransferase: C2U53_26275.
  D-Glucose 1-phosphate <=> UDP-glucose. UTP + D-Glucose 1-phosphate <=> Diphosphate + UDP-glucose (R00289, EC 2.7.7.9). Catalysed by UTP--glucose-1-phosphate uridylyltransferase: C2U53_26240, galU (C2U53_23320).
  N-Acetyl-alpha-D-glucosamine 1-phosphate => UDP-N-acetyl-alpha-D-glucosamine. UTP + N-Acetyl-alpha-D-glucosamine 1-phosphate <=> Diphosphate + UDP-N-acetyl-alpha-D-glucosamine (R00416, EC 2.7.7.23). Catalysed by bifunctional UDP-N-acetylglucosamine pyrophosphorylase / glucosamine-1-phosphate N-acetyltransferase: glmU (C2U53_09810).

Other genes on the map
  galE (C2U53_17405): UDP-glucose 4-epimerase GalE [K01784; EC 5.1.3.2]
  C2U53_21730: mannose-6-phosphate isomerase [K01809; EC 5.3.1.8]
  C2U53_26215: hypothetical protein [K01840; EC 5.4.2.8]
  C2U53_26270: phosphomannomutase CpsG [K01840; EC 5.4.2.8]

Modules complete in this genome
  CMP-KDO biosynthesis, ribulose-5P => CMP-KDO (M00063)
  ADP-LDmanHep biosynthesis, sedoheptulose-7P => ADP-LDmanHep (M00064)
  Und-P-alpha-L-Ara4N biosynthesis, UDP-Glc => UDP-L-Ara4FN => Und-P-alpha-L-Ara4N (M00761)
  GDP-L-Fuc biosynthesis, GDP-Man => GDP-L-Fuc (M01016)
  UDP-ManNAcA biosynthesis, UDP-GlcNAc => UDP-ManNAcA (M01014)
  dTDP-D-Fuc4NAc biosynthesis, Glc-1P => dTDP-D-Fuc4NAc (M01025)
